A KEGG organism pathway
Organism: Capnocytophaga sp. ARDL2 (Prokaryotes > Bacteria > Bacteroidota > Capnocytophaga)
Projected from a reference pathway through KEGG orthologs, so not all of it need apply to this organism.
Only part of this genome's gene assignments is listed here.

Reactions:
L-Tyrosine => Iminoglycine. L-Tyrosine + S-Adenosyl-L-methionine + Reduced acceptor <=> Iminoglycine + 4-Cresol + 5'-Deoxyadenosine + L-Methionine + Acceptor (R10246, EC 4.1.99.19). Catalysed by 2-iminoacetate synthase: thiH (AB4865_00820).
Aminoimidazole ribotide => 4-Amino-2-methyl-5-(phosphooxymethyl)pyrimidine. Aminoimidazole ribotide + S-Adenosyl-L-methionine <=> 4-Amino-2-methyl-5-(phosphooxymethyl)pyrimidine + 5'-Deoxyadenosine + L-Methionine + Formate + CO (R03472, EC 4.1.99.17). Catalysed by phosphomethylpyrimidine synthase: thiC (AB4865_00775).
Thiamin monophosphate => Thiamin diphosphate. ATP + Thiamin monophosphate <=> ADP + Thiamin diphosphate (R00617, EC 2.7.4.16). Catalysed by thiamine-monophosphate kinase: thiL (AB4865_01435).
[Enzyme]-cysteine + L-Cysteine => [Enzyme]-S-sulfanylcysteine. [Enzyme]-cysteine + L-Cysteine <=> [Enzyme]-S-sulfanylcysteine + L-Alanine (R07460, EC 2.8.1.7). Catalysed by cysteine desulfurase: AB4865_08445.

Name of this pathway: Thiamine metabolism - Capnocytophaga sp. ARDL2
KEGG pathway capa00730
Class: Metabolism > Metabolism of cofactors and vitamins
